EMBL GEMs Microbacterium paraoxydans DSM 15019: Phosphate and sulfur
Organism: Microbacterium paraoxydans DSM 15019
7 reactions and 1 gene.
The model file names no subsystems; reactions are grouped by the subsystem or pathway that their identifiers have in BiGG, VMH, KEGG or MetaCyc, so a group may be only a fragment of its pathway.

1. FMN dependent monooxygenase  ethanesulfonate
   O2 + Ethanesulfonate + Flavin mononucleotide reduced -> Acetaldehyde + FMN + H+ + H2O + Sulfite  (cytosol)
   Genes: WP_083370955.1

2. FmnRD dependent monooxygenase  methanesulfonate
   Methanesulfonate + O2 + Flavin mononucleotide reduced -> Formaldehyde + FMN + H+ + H2O + Sulfite  (cytosol)
   Genes: WP_083370955.1

3. FMN dependent monooxygenase  butanesulfonate
   O2 + Butanesulfonate + Flavin mononucleotide reduced -> Butanal + FMN + H+ + H2O + Sulfite  (cytosol)
   Genes: WP_083370955.1

4. FMN dependent monooxygenase  hexanesulfonate
   O2 + Flavin mononucleotide reduced + Hexanesulfonate -> FMN + H+ + H2O + Sulfite + Hexanal  (cytosol)
   Genes: WP_083370955.1

5. FMN dependent monooxygenase  taurine
   O2 + Taurine + Flavin mononucleotide reduced -> FMN + H+ + H2O + Sulfite + Aminoacetaldehyde  (cytosol)
   Genes: WP_083370955.1

6. FMN dependent monooxygenase  sulfoacetate
   O2 + Flavin mononucleotide reduced + Sulfoacetate -> FMN + Glyoxylate + H+ + H2O + Sulfite  (cytosol)
   Genes: WP_083370955.1

7. FMN dependent monooxygenase  isethionate
   O2 + Flavin mononucleotide reduced + Isethionate -> FMN + Glycolaldehyde + H+ + H2O + Sulfite  (cytosol)
   Genes: WP_083370955.1